A KEGG organism pathway
Organism: Streptomyces malaysiensis subsp. malaysiensis CGMCC0516 (Prokaryotes > Bacteria > Actinomycetota > Streptomyces)
Genes are placed on KEGG's reference pathway by orthology. The organism may not use every step.
Only part of this genome's gene assignments is listed here.

Reaction sequence 1
1. Choline => Betaine aldehyde. Choline + Oxygen <=> Betaine aldehyde + Hydrogen peroxide (R01022, EC 1.1.3.17). Catalysed by choline oxidase: BV401_35430.
2. Betaine aldehyde => Betaine. Betaine aldehyde + NAD+ + H2O <=> Betaine + NADH + 2 H+ (R02565, EC 1.2.1.8). Catalysed by betaine-aldehyde dehydrogenase: BV401_05395, BV401_07305, BV401_20120, BV401_31850, BV401_31875, BV401_35435. Alternatively: Betaine aldehyde + NADP+ + H2O <=> Betaine + NADPH + 2 H+ (R02566, EC 1.2.1.8). Catalysed by betaine-aldehyde dehydrogenase: BV401_05395, BV401_07305, BV401_20120, BV401_31850, BV401_31875, BV401_35435. Alternatively: Betaine aldehyde + Oxygen + H2O <=> Betaine + Hydrogen peroxide (R08211, EC 1.1.3.17). Catalysed by choline oxidase: BV401_35430.

Reaction sequence 2
1. L-Methionine => S-Adenosyl-L-methionine. Orthophosphate + Diphosphate + S-Adenosyl-L-methionine <=> ATP + L-Methionine + H2O (R00177, EC 2.5.1.6). Catalysed by S-adenosylmethionine synthetase: BV401_36640.
2. S-Adenosyl-L-methionine => S-Adenosyl-L-homocysteine. S-Adenosyl-L-methionine + DNA cytosine <=> S-Adenosyl-L-homocysteine + 5-Methylcytosine in DNA (R04858, EC 2.1.1.37). Catalysed by DNA (cytosine-5)-methyltransferase 1: BV401_24655, BV401_24660.
3. S-Adenosyl-L-homocysteine => L-Homocysteine. S-Adenosyl-L-homocysteine + H2O <=> Adenosine + L-Homocysteine (R00192, EC 3.13.2.1). Catalysed by adenosylhomocysteinase: BV401_19125.
4. L-Serine + L-Homocysteine => L-Cystathionine. L-Serine + L-Homocysteine <=> L-Cystathionine + H2O (R01290, EC 4.2.1.22). Catalysed by cystathionine beta-synthase: BV401_19450.

Reaction sequence 3 (genes listed for only part of it)
1. Tetrahydrofolate <=> 5,10-Methylenetetrahydrofolate. 5,10-Methylenetetrahydrofolate + Glycine + H2O <=> Tetrahydrofolate + L-Serine (R00945, EC 2.1.2.1). Catalysed by glycine hydroxymethyltransferase: BV401_03715, glyA (BV401_20065), BV401_30375, BV401_31065.
2. 5,10-Methylenetetrahydrofolate <=> 5,10-Methenyltetrahydrofolate. 5,10-Methylenetetrahydrofolate + NADP+ <=> 5,10-Methenyltetrahydrofolate + NADPH (R01220, EC 1.5.1.5). Catalysed by methylenetetrahydrofolate dehydrogenase (NADP+) / methenyltetrahydrofolate cyclohydrolase: BV401_03140, BV401_20160.
3. 5,10-Methenyltetrahydrofolate <=> 10-Formyltetrahydrofolate. 5,10-Methenyltetrahydrofolate + H2O <=> 10-Formyltetrahydrofolate + H+ (R01655, EC 3.5.4.9). Catalysed by methylenetetrahydrofolate dehydrogenase (NADP+) / methenyltetrahydrofolate cyclohydrolase: BV401_03140, BV401_20160; methenyltetrahydrofolate cyclohydrolase: BV401_03130.
4. 10-Formyltetrahydrofolate <=> Tetrahydrofolate. Reaction R00943.

Further reactions
* L-Cystathionine => L-Cysteine. L-Cystathionine + H2O <=> L-Cysteine + Ammonia + 2-Oxobutanoate (R01001, EC 4.4.1.1). Catalysed by cystathionine gamma-lyase: BV401_22865.
* Tetrahydrofolate + N,N-Dimethylglycine => 5,10-Methylenetetrahydrofolate + Sarcosine. N,N-Dimethylglycine + Tetrahydrofolate + Oxygen <=> Sarcosine + 5,10-Methylenetetrahydrofolate + Hydrogen peroxide (R01564, EC 1.5.3.10). Catalysed by dimethylglycine oxidase: BV401_07295.
* 5-Methyltetrahydrofolate <=> Tetrahydrofolate. 5-Methyltetrahydrofolate + L-Homocysteine <=> Tetrahydrofolate + L-Methionine (R00946, EC 2.1.1.13). Catalysed by 5-methyltetrahydrofolate--homocysteine methyltransferase: BV401_11100.
* Tetrahydrofolate <=> 5,10-Methylenetetrahydrofolate. [Protein]-S8-aminomethyldihydrolipoyllysine + Tetrahydrofolate <=> Dihydrolipoylprotein + 5,10-Methylenetetrahydrofolate + Ammonia (R04125, EC 2.1.2.10). Catalysed by glycine cleavage system T protein (aminomethyltransferase): BV401_31075.
* 5,10-Methylenetetrahydrofolate <=> Tetrahydrofolate. 5,10-Methylenetetrahydrofolate + dUMP + NADPH + H+ <=> Tetrahydrofolate + dTMP + NADP+ (R06613, EC 2.1.1.148). Catalysed by thymidylate synthase (FAD): BV401_32190.
* 5,10-Methylenetetrahydrofolate => 5-Methyltetrahydrofolate. 5-Methyltetrahydrofolate + NAD+ <=> 5,10-Methylenetetrahydrofolate + NADH + H+ (R07168, EC 1.5.1.54). Catalysed by methylenetetrahydrofolate reductase (NADH): BV401_03145, BV401_13655.
* 5,10-Methenyltetrahydrofolate => Folinic acid. Folinic acid <=> 5,10-Methenyltetrahydrofolate + H2O (R02300, EC 2.1.2.10). Catalysed by glycine cleavage system T protein (aminomethyltransferase): BV401_31075.
* Folinic acid => 5,10-Methenyltetrahydrofolate. ATP + Folinic acid + H+ <=> ADP + Orthophosphate + 5,10-Methenyltetrahydrofolate (R02301, EC 6.3.3.2). Catalysed by 5-formyltetrahydrofolate cyclo-ligase: BV401_27290, BV401_37885.
* 5,10-Methenyltetrahydrofolate => Tetrahydrofolate. 5'-Phosphoribosylglycinamide + 5,10-Methenyltetrahydrofolate + H2O <=> 5'-Phosphoribosyl-N-formylglycinamide + Tetrahydrofolate (R04326, EC 2.1.2.2). Catalysed by phosphoribosylglycinamide formyltransferase 1: BV401_20170.
* 10-Formyltetrahydrofolate => Tetrahydrofolate. 10-Formyltetrahydrofolate + H2O <=> Formate + Tetrahydrofolate (R00944, EC 3.5.1.10). Catalysed by formyltetrahydrofolate deformylase: BV401_03135, BV401_20410.
* 10-Formyltetrahydrofolate <=> Tetrahydrofolate. 10-Formyltetrahydrofolate + 5'-Phosphoribosylglycinamide <=> Tetrahydrofolate + 5'-Phosphoribosyl-N-formylglycinamide (R04325, EC 2.1.2.2). Catalysed by phosphoribosylglycinamide formyltransferase 1: BV401_20170.
* 10-Formyltetrahydrofolate <=> Tetrahydrofolate. 10-Formyltetrahydrofolate + 1-(5'-Phosphoribosyl)-5-amino-4-imidazolecarboxamide <=> Tetrahydrofolate + 1-(5'-Phosphoribosyl)-5-formamido-4-imidazolecarboxamide (R04560, EC 2.1.2.3). Catalysed by phosphoribosylaminoimidazolecarboxamide formyltransferase / IMP cyclohydrolase: BV401_20165.
* L-Homocysteine => L-Methionine. S-Methyl-L-methionine + L-Homocysteine <=> 2 L-Methionine (R11063, EC 2.1.1.10). Catalysed by homocysteine S-methyltransferase: BV401_33115.

Other genes on the map
* BV401_07090: glycine dehydrogenase (aminomethyl-transferring) [K00281; EC 1.4.4.2]
* BV401_13985: dihydrolipoyl dehydrogenase [K00382; EC 1.8.1.4]
* BV401_40555: dihydrolipoyl dehydrogenase [K00382; EC 1.8.1.4]

Name of this pathway: One carbon pool by folate - Streptomyces malaysiensis subsp. malaysiensis CGMCC0516
KEGG pathway sauo00670
Class: Metabolism > Metabolism of cofactors and vitamins

Modules complete in this genome
* Methionine degradation (M00035)
* Cysteine biosynthesis, homocysteine + serine => cysteine (M00338)
* Betaine biosynthesis, choline => betaine (M00555)
* Glycine cleavage system (M00621)
